AGORA2 Acinetobacter radioresistens TG02010: Porphyrin and chlorophyll metabolism
Organism: Acinetobacter radioresistens TG02010
3 reactions and 1 gene.

reaction | equation | compartment | EC | gene rule | PMID
MPPP9MMEOR: magnesium-protoporphyrin-IX 13-monomethyl ester,NADPH:oxygen oxidoreductase (hydroxylating) | H+ + Mg-Protoporphyrin IX 13-monomethyl ester + NADPH + O2 => H2O + 13(1)-Hydroxy-Mg-protoporphyrin IX 13-monomethyl ester + NADP+ | cytosol | - | WP_005025605.1 | -
MPPP9MMEOR2: magnesium-protoporphyrin-IX 13-monomethyl ester,NADPH:oxygen oxidoreductase (hydroxylating) | H+ + 13(1)-Hydroxy-Mg-protoporphyrin IX 13-monomethyl ester + NADPH + O2 => 2 H2O + NADP+ + 13(1)-Oxo-Mg-protoporphyrin IX 13-monomethyl ester | cytosol | - | WP_005025605.1 | -
MPPP9MMEOR3: magnesium-protoporphyrin-IX 13-monomethyl ester,NADPH:oxygen oxidoreductase (hydroxylating) | H+ + NADPH + O2 + 13(1)-Oxo-Mg-protoporphyrin IX 13-monomethyl ester => Divinylprotochlorophyllide + 2 H2O + NADP+ | cytosol | - | WP_005025605.1 | -